A KEGG organism pathway
Organism: Francisella tularensis subsp. tularensis SCHU S4 (Prokaryotes > Bacteria > other Gammaproteobacteria > Francisella)
The steps and any description are KEGG's general ones. This genome's genes are matched to them by orthology.

[Reactions]
* L-Glutamate => 4-Aminobutanoate. L-Glutamate <=> 4-Aminobutanoate + CO2 (R00261, EC 4.1.1.15). Catalysed by glutamate decarboxylase: gad (FTT_1722c).
* Succinate <=> Fumarate. Quinone + Succinate <=> Hydroquinone + Fumarate (R02164, EC 1.3.5.1). Catalysed by succinate dehydrogenase flavoprotein subunit: sdhA (FTT_0074); succinate dehydrogenase iron-sulfur subunit: sdhB (FTT_0075); succinate dehydrogenase cytochrome b subunit: sdhC (FTT_0072); succinate dehydrogenase membrane anchor subunit: sdhD (FTT_0073).
* Pyruvate => (S)-2-Acetolactate. (S)-2-Acetolactate + CO2 <=> 2 Pyruvate (R00226, EC 2.2.1.6). Catalysed by acetolactate synthase I/III small subunit: ilvH (FTT_0642).
* (S)-3-Hydroxybutanoyl-CoA <=> Acetoacetyl-CoA. (S)-3-Hydroxybutanoyl-CoA + NAD+ <=> Acetoacetyl-CoA + NADH + H+ (R01975, EC 1.1.1.35). Catalysed by 3-hydroxyacyl-CoA dehydrogenase: fadB_acbP (FTT_1530).

Name of this pathway: Butanoate metabolism - Francisella tularensis subsp. tularensis SCHU S4
KEGG pathway ftu00650
Class: Metabolism > Carbohydrate metabolism
